A KEGG organism pathway
Organism: Ricinus communis (castor bean) (Eukaryotes > Plants > Eudicots > Spurge family) (part 11 of 13)
Projected from a reference pathway through KEGG orthologs, so not all of it need apply to this organism.

Further reactions
- Estrone <=> Estradiol-17beta. Estradiol-17beta + NADP+ <=> Estrone + NADPH + H+ (R02353, EC 1.1.1.62). Catalysed by 17beta-estradiol 17-dehydrogenase / very-long-chain 3-oxoacyl-CoA reductase: 8285440, 8285441, 8285442, 8285443, 8285444, 8285445.
- Thymidine <=> dTMP. ATP + Thymidine <=> ADP + dTMP (R01567, EC 2.7.1.21). Catalysed by thymidine kinase: 8284095, 8284786.
- dTMP <=> dTDP. dTDP + H2O <=> dTMP + Orthophosphate (R02092, EC 3.6.1.5). Catalysed by apyrase: 8268694, 8281804; apyrase: 8260949.
- dTDP <=> dTTP. dTTP + H2O <=> dTDP + Orthophosphate (R02095, EC 3.6.1.5). Catalysed by apyrase: 8268694, 8281804; apyrase: 8260949.
- dTTP <=> dTMP. dTTP + H2O <=> dTMP + Diphosphate (R11323, EC 3.6.1.9). Catalysed by ectonucleotide pyrophosphatase/phosphodiesterase family member 1/3: 8272539.
- Thymidine <=> dTMP. dTMP + H2O <=> Thymidine + Orthophosphate (R01569, EC 3.1.3.5, 3.1.3.89). Catalysed by 5'/3'-nucleotidase: 8272562, 8280933, 8284711; 5'-deoxynucleotidase: 8259345, 8264519.
- 8-Amino-7-oxononanoate <=> 7,8-Diaminononanoate. Spermidine + 8-Amino-7-oxononanoate <=> N-(3-Aminopropyl)-4-aminobutanal + 7,8-Diaminononanoate (R13517, EC 2.6.1.127). Catalysed by bifunctional dethiobiotin synthetase / spermidine---8-amino-7-oxononanoate transaminase: 8277910.
- 7,8-Diaminononanoate <=> 8-Amino-7-(carboxyamino)nonanoate. 7,8-Diaminononanoate + CO2 <=> 8-Amino-7-(carboxyamino)nonanoate (R12933, EC 6.3.3.3). Catalysed by bifunctional dethiobiotin synthetase / spermidine---8-amino-7-oxononanoate transaminase: 8277910.
- Biotin <=> Biotinyl-5'-AMP. ATP + Biotin <=> Diphosphate + Biotinyl-5'-AMP (R01074, EC 6.3.4.10, 6.3.4.11, 6.3.4.15, 6.3.4.9). Catalysed by biotin---protein ligase: 8260803, 8274130.
- Biotinyl-5'-AMP <=> Holo-[carboxylase]. Biotinyl-5'-AMP + Apo-[carboxylase] <=> AMP + Holo-[carboxylase] (R05145, EC 6.3.4.10, 6.3.4.11, 6.3.4.15, 6.3.4.9). Catalysed by biotin---protein ligase: 8260803, 8274130.
- Allantoate <=> (S)-Ureidoglycine. Allantoate + H2O <=> (S)-Ureidoglycine + Ammonia + CO2 (R02423, EC 3.5.3.9). Catalysed by allantoate deiminase: 8271818.
- (S)-Ureidoglycine <=> (S)-Ureidoglycolate. (S)-Ureidoglycine + H2O <=> (S)-Ureidoglycolate + Ammonia (R05554, EC 3.5.3.26). Catalysed by (S)-ureidoglycine aminohydrolase: 8269033.
- (S)-Ureidoglycolate <=> Ammonia + Glyoxylate. (S)-Ureidoglycolate + H2O <=> Glyoxylate + 2 Ammonia + CO2 (R00469, EC 3.5.1.116). Catalysed by ureidoglycolate amidohydrolase: 8280165.
- Urea <=> HCO3-. Urea + 2 H2O <=> HCO3- + 2 Ammonia (R13420, EC 3.5.1.5). Catalysed by urease: 8278419.
- HCO3- <=> CO2. HCO3- + H+ <=> CO2 + H2O (R10092, EC 4.2.1.1). Catalysed by carbonic anhydrase: 8266864, 8268407, 8282602, 8289008, 8289793; carbonic anhydrase: 8264853, 8264854, 8264855, 8267173, 8268652, 8268655, 8268660, 8283974.
- ADP-glucose <=> D-Glucose 1-phosphate. ADP-glucose + H2O <=> AMP + D-Glucose 1-phosphate (R00951, EC 3.6.1.21). Catalysed by ADP-sugar diphosphatase: 8272470.
- Starch <=> Dextrin. Starch <=> Dextrin + Maltose (R02112, EC 3.2.1.1, 3.2.1.2). Catalysed by alpha-amylase: 8267858, 8278871, 8278872, 8285074, 8287013; beta-amylase: 8261876, 8261877, 8265689, 8276068, 8277694, 8280122.
- Maltodextrin <=> Maltose. Maltodextrin + H2O <=> Maltose (R11262, EC 3.2.1.1, 3.2.1.2). Catalysed by alpha-amylase: 8267858, 8278871, 8278872, 8285074, 8287013; beta-amylase: 8261876, 8261877, 8265689, 8276068, 8277694, 8280122.
- Maltose <=> D-Glucose. Maltose + H2O <=> 2 D-Glucose (R00028, EC 3.2.1.20). Catalysed by alpha-glucosidase: 8261764, 8283903.
- Maltose <=> D-Glucose. Amylose + n D-Glucose <=> n Maltose (R05196, EC 2.4.1.25). Catalysed by 4-alpha-glucanotransferase: 8274926, 8289517.
- 6-Pyruvoyltetrahydropterin <=> 6-Lactoyl-5,6,7,8-tetrahydropterin. 6-Lactoyl-5,6,7,8-tetrahydropterin + NADP+ <=> 6-Pyruvoyltetrahydropterin + NADPH + H+ (R04285, EC 1.1.1.184). Catalysed by carbonyl reductase 1: 8275476, 8286374.
- 7,8-Dihydrobiopterin <=> Sepiapterin. 7,8-Dihydrobiopterin + NADP+ <=> Sepiapterin + NADPH + H+ (R02975, EC 1.1.1.184). Catalysed by carbonyl reductase 1: 8275476, 8286374.
- 4a-Hydroxytetrahydrobiopterin <=> Dihydrobiopterin. 4a-Hydroxytetrahydrobiopterin <=> Dihydrobiopterin + H2O (R04734, EC 4.2.1.96). Catalysed by 4a-hydroxytetrahydrobiopterin dehydratase: 8275450, 8284017.
- O-Acetyl-L-serine <=> S-Sulfo-L-cysteine. O-Acetyl-L-serine + Thiosulfate <=> S-Sulfo-L-cysteine + Acetate (R03132, EC 2.5.1.144). Catalysed by S-sulfo-L-cysteine synthase (O-acetyl-L-serine-dependent): 8268576.
- Naringenin <=> Naringenin 7-O-beta-D-glucoside. Naringenin 7-O-beta-D-glucoside + H2O <=> Naringenin + beta-D-Glucose (R13081, EC 3.2.1.21). Catalysed by beta-glucosidase: 8276364, 8281988, 8281990, 8282390, 8285423; beta-glucosidase: 8261632, 8280684, 8284233.
- Apigenin <=> Luteolin. Apigenin + [Reduced NADPH---hemoprotein reductase] + Oxygen <=> Luteolin + [Oxidized NADPH---hemoprotein reductase] + H2O (R06537, EC 1.14.14.82). Catalysed by flavonoid 3'-monooxygenase: 8284440.
- Apigenin <=> Naringenin. Naringenin + [Reduced NADPH---hemoprotein reductase] + Oxygen <=> Apigenin + [Oxidized NADPH---hemoprotein reductase] + 2 H2O (R12278, EC 1.14.19.76). Catalysed by flavone synthase II: 8286099, 8286101.
- Tyramine <=> 4-Hydroxyphenylacetaldehyde. Tyramine + H2O + Oxygen <=> 4-Hydroxyphenylacetaldehyde + Ammonia + Hydrogen peroxide (R02382, EC 1.4.3.21). Catalysed by primary-amine oxidase: 8261466, 8261468, 8261470, 8261471, 8272134, 8272135, 8273500, 8278300.
- Very-long-chain acyl-CoA <=> Very-long-chain trans-2,3-dehydroacyl-CoA. Very-long-chain acyl-CoA + NADP+ <=> Very-long-chain trans-2,3-dehydroacyl-CoA + NADPH + H+ (R10828, EC 1.3.1.93). Catalysed by very-long-chain enoyl-CoA reductase: 8267764.
- 1,3-Diaminopropane <=> 3-Aminopropanal. 1,3-Diaminopropane + Oxygen + H2O <=> 3-Aminopropanal + Ammonia + Hydrogen peroxide (R03139, EC 1.4.3.21). Catalysed by primary-amine oxidase: 8261466, 8261468, 8261470, 8261471, 8272134, 8272135, 8273500, 8278300.
- (S)-4-Hydroxymandelonitrile <=> Dhurrin. Dhurrin + H2O <=> (S)-4-Hydroxymandelonitrile + beta-D-Glucose (R10035, EC 3.2.1.21). Catalysed by beta-glucosidase: 8259856, 8259860, 8263453, 8264733, 8266333, 8268541, 8270581, 8272658, 8278007, 8289192, 8289199; beta-glucosidase: 8276364, 8281988, 8281990, 8282390, 8285423; beta-glucosidase: 8261632, 8280684, 8284233.
- Sphinganine <=> Sphinganine 1-phosphate. ATP + Sphinganine <=> ADP + Sphinganine 1-phosphate (R02976, EC 2.7.1.91). Catalysed by sphingosine kinase: 8289825.
- Sphinganine 1-phosphate <=> Ethanolamine phosphate. Sphinganine 1-phosphate <=> Ethanolamine phosphate + Hexadecanal (R02464, EC 4.1.2.27). Catalysed by sphinganine-1-phosphate aldolase: 8286769.
- Sphinganine <=> Dihydroceramide. Dihydroceramide + H2O <=> Fatty acid + Sphinganine (R06518, EC 3.5.1.23). Catalysed by dihydroceramidase: 8277947, 8280625; neutral ceramidase: 8267872, 8273449, 8279786.
- Dihydroceramide <=> Phytoceramide. Dihydroceramide + 2 Ferrocytochrome b5 + Oxygen + 2 H+ <=> Phytoceramide + 2 Ferricytochrome b5 + H2O (R06526, EC 1.14.18.5). Catalysed by sphinganine C4-monooxygenase: 8260622, 8281414.
- Sphinganine <=> Phytosphingosine. Sphinganine + 2 Ferrocytochrome b5 + Oxygen + 2 H+ <=> Phytosphingosine + 2 Ferricytochrome b5 + H2O (R06525, EC 1.14.18.5). Catalysed by sphinganine C4-monooxygenase: 8260622, 8281414.
- Phytosphingosine <=> Phytoceramide. Phytoceramide + H2O <=> Fatty acid + Phytosphingosine (R06528, EC 3.5.1.23). Catalysed by neutral ceramidase: 8267872, 8273449, 8279786.
- N-Acylsphingosine <=> Ceramide 1-phosphate. ATP + N-Acylsphingosine <=> ADP + Ceramide 1-phosphate (R01495, EC 2.7.1.138). Catalysed by ceramide kinase: 8289641.
- N-Acylsphingosine <=> Sphingosine. Acyl-CoA + Sphingosine <=> CoA + N-Acylsphingosine (R01496, EC 2.3.1.291). Catalysed by ceramide synthase: 8275302.
- N-Acylsphingosine <=> Glucosylceramide. Glucosylceramide + H2O <=> D-Glucose + N-Acylsphingosine (R01498, EC 3.2.1.45). Catalysed by non-lysosomal glucosylceramidase: 8277184, 8280687, 8288684.
- S-(Hydroxymethyl)glutathione <=> S-Formylglutathione. S-(Hydroxymethyl)glutathione + NAD+ <=> S-Formylglutathione + NADH + H+ (R06983, EC 1.1.1.284). Catalysed by S-(hydroxymethyl)glutathione dehydrogenase / alcohol dehydrogenase: 8267871, 8276130.
- S-Formylglutathione <=> Formate. S-Formylglutathione + H2O <=> Formate + Glutathione (R00527, EC 3.1.2.12). Catalysed by S-formylglutathione hydrolase: 8289502.
- (GlcNAc)2 (Man)5 (Asn)1 <=> (GlcNAc)3 (Man)5 (Asn)1. UDP-N-acetyl-D-glucosamine + G00012 <=> UDP + G00013 (R05983, EC 2.4.1.101). Catalysed by alpha-1,3-mannosyl-glycoprotein beta-1,2-N-acetylglucosaminyltransferase: 8281446.
- D-Galacturonate <=> 1-Phospho-alpha-D-galacturonate. ATP + D-Galacturonate <=> ADP + 1-Phospho-alpha-D-galacturonate (R01980, EC 2.7.1.44). Catalysed by galacturonokinase: 8285272.
- Molybdoenzyme molybdenum cofactor <=> Thio-molybdenum cofactor. Molybdoenzyme molybdenum cofactor + L-Cysteine + Reduced acceptor + H+ <=> Thio-molybdenum cofactor + L-Alanine + H2O + Acceptor (R11583, EC 2.8.1.9). Catalysed by molybdenum cofactor sulfurtransferase: 8272616.
- Dopamine <=> 3,4-Dihydroxyphenylacetaldehyde. Dopamine + H2O + Oxygen <=> 3,4-Dihydroxyphenylacetaldehyde + Ammonia + Hydrogen peroxide (R04300, EC 1.4.3.21). Catalysed by primary-amine oxidase: 8261466, 8261468, 8261470, 8261471, 8272134, 8272135, 8273500, 8278300.
- gamma-L-Glutamyl-L-cysteine <=> 5-Oxoproline + L-Cysteine (R02743, EC 4.3.2.9). Catalysed by gamma-glutamylcyclotransferase, plant: 8274106, 8282096.
- 5-Oxoproline <=> L-Glutamate. ATP + 5-Oxoproline + 2 H2O <=> ADP + Orthophosphate + L-Glutamate (R00251, EC 3.5.2.9). Catalysed by 5-oxoprolinase (ATP-hydrolysing): 8279587.
- Propanoate <=> Propanoyl-CoA. ATP + Propanoate + CoA <=> AMP + Diphosphate + Propanoyl-CoA (R00925, EC 6.2.1.1). Catalysed by acetyl-CoA synthetase: 8273050.
- D-Tagatose 6-phosphate <=> D-Tagatose 1,6-bisphosphate. D-Tagatose 6-phosphate + ATP <=> D-Tagatose 1,6-bisphosphate + ADP (R03236, EC 2.7.1.11). Catalysed by 6-phosphofructokinase 1: 8264763, 8265118, 8267060, 8273761, 8275648, 8289657.
- D-Tagatose 6-phosphate <=> D-Tagatose 1,6-bisphosphate. CTP + D-Tagatose 6-phosphate <=> CDP + D-Tagatose 1,6-bisphosphate (R03237, EC 2.7.1.11). Catalysed by 6-phosphofructokinase 1: 8264763, 8265118, 8267060, 8273761, 8275648, 8289657.
- D-Tagatose 6-phosphate <=> D-Tagatose 1,6-bisphosphate. UTP + D-Tagatose 6-phosphate <=> UDP + D-Tagatose 1,6-bisphosphate (R03238, EC 2.7.1.11). Catalysed by 6-phosphofructokinase 1: 8264763, 8265118, 8267060, 8273761, 8275648, 8289657.
- D-Tagatose 6-phosphate <=> D-Tagatose 1,6-bisphosphate. ITP + D-Tagatose 6-phosphate <=> IDP + D-Tagatose 1,6-bisphosphate (R03239, EC 2.7.1.11). Catalysed by 6-phosphofructokinase 1: 8264763, 8265118, 8267060, 8273761, 8275648, 8289657.
- D-myo-Inositol 1,4,5-trisphosphate <=> 1D-myo-Inositol 1,4-bisphosphate. D-myo-Inositol 1,4,5-trisphosphate + H2O <=> 1D-myo-Inositol 1,4-bisphosphate + Orthophosphate (R03394, EC 3.1.3.56). Catalysed by type I inositol polyphosphate 5-phosphatase IP5P1/2: 8289056.
- 1D-myo-Inositol 1,4-bisphosphate <=> myo-Inositol 4-phosphate. 1D-myo-Inositol 1,4-bisphosphate + H2O <=> myo-Inositol 4-phosphate + Orthophosphate (R03393, EC 3.1.3.57). Catalysed by 3'(2'), 5'-bisphosphate nucleotidase / inositol polyphosphate 1-phosphatase: 107261021.
- myo-Inositol 4-phosphate <=> myo-Inositol. myo-Inositol 4-phosphate + H2O <=> myo-Inositol + Orthophosphate (R01186, EC 3.1.3.25). Catalysed by myo-inositol-1(or 4)-monophosphatase: 8259824; inositol-phosphate phosphatase / L-galactose 1-phosphate phosphatase: 8285763; inositol-phosphate phosphatase / L-galactose 1-phosphate phosphatase / histidinol-phosphatase: 8284328.
- D-myo-Inositol 1,4,5-trisphosphate <=> 1D-myo-Inositol 1,3,4,5-tetrakisphosphate. 1D-myo-Inositol 1,3,4,5-tetrakisphosphate + H2O <=> D-myo-Inositol 1,4,5-trisphosphate + Orthophosphate (R03434, EC 3.1.3.62). Catalysed by multiple inositol-polyphosphate phosphatase / 2,3-bisphosphoglycerate 3-phosphatase: 8272082.
- 1D-myo-Inositol 1,3,4,5-tetrakisphosphate <=> 1D-myo-Inositol 1,3,4-trisphosphate. ATP + 1D-myo-Inositol 1,3,4-trisphosphate <=> ADP + 1D-myo-Inositol 1,3,4,5-tetrakisphosphate (R03428, EC 2.7.1.159). Catalysed by inositol-1,3,4-trisphosphate 5/6-kinase / inositol-tetrakisphosphate 1-kinase: 8268910, 8280498, 8288086; inositol-1,3,4-trisphosphate 5/6-kinase: 8269681.
- D-myo-Inositol 1,4,5-trisphosphate <=> 1D-myo-Inositol 1,4,5,6-tetrakisphosphate. ATP + D-myo-Inositol 1,4,5-trisphosphate <=> ADP + 1D-myo-Inositol 1,4,5,6-tetrakisphosphate (R05800, EC 2.7.1.151). Catalysed by inositol-polyphosphate multikinase: 8275463.
- 1D-myo-Inositol 1,4,5,6-tetrakisphosphate <=> 1D-myo-Inositol 1,3,4,5,6-pentakisphosphate. ATP + 1D-myo-Inositol 1,4,5,6-tetrakisphosphate <=> ADP + 1D-myo-Inositol 1,3,4,5,6-pentakisphosphate (R05801, EC 2.7.1.151). Catalysed by inositol-polyphosphate multikinase: 8275463.
- 1D-myo-Inositol 3-phosphate <=> myo-Inositol. ATP + myo-Inositol <=> ADP + 1D-myo-Inositol 3-phosphate (R07279, EC 2.7.1.64). Catalysed by 1D-myo-inositol 3-kinase: 8286451.
- Agmatine <=> N-Carbamoylputrescine. Agmatine + H2O <=> N-Carbamoylputrescine + Ammonia (R01416, EC 3.5.3.12). Catalysed by agmatine deiminase: 8264571.
- N-Carbamoylputrescine <=> Putrescine. N-Carbamoylputrescine + H2O <=> Putrescine + CO2 + Ammonia (R01152, EC 3.5.1.53). Catalysed by N-carbamoylputrescine amidase: 8271935.
- 4-Aminobutyraldehyde <=> 4-Aminobutanoate. 4-Aminobutyraldehyde + NADP+ + H2O <=> 4-Aminobutanoate + NADPH + H+ (R01986, EC 1.2.1.3). Catalysed by aldehyde dehydrogenase (NAD+): 107262387, 8277775, 8282568, 8282865, 8289031; aldehyde dehydrogenase family 7 member A1: 8259358.
- 4-Aminobutyraldehyde <=> 4-Aminobutanoate. 4-Aminobutyraldehyde + NAD+ + H2O <=> 4-Aminobutanoate + NADH + H+ (R02549, EC 1.2.1.3). Catalysed by aldehyde dehydrogenase (NAD+): 107262387, 8277775, 8282568, 8282865, 8289031; aldehyde dehydrogenase family 7 member A1: 8259358.
- N-Methylputrescine <=> 1-Methylpyrrolinium. N-Methylputrescine + Oxygen + H+ <=> 1-Methylpyrrolinium + Hydrogen peroxide + Ammonia (R04027, EC 1.4.3.21). Catalysed by primary-amine oxidase: 8261466, 8261468, 8261470, 8261471, 8272134, 8272135, 8273500, 8278300.
- Spermidine <=> 1,3-Diaminopropane + 4-Aminobutyraldehyde. Spermidine + Oxygen + H2O <=> 1,3-Diaminopropane + 4-Aminobutyraldehyde + Hydrogen peroxide (R01914, EC 1.5.3.14). Catalysed by polyamine oxidase: 8259286, 8289023.
- Spermidine <=> Putrescine. Spermidine + Oxygen + H2O <=> Putrescine + 3-Aminopropanal + Hydrogen peroxide (R09077, EC 1.5.3.17). Catalysed by polyamine oxidase: 8273410, 8277860.
- 3,4-Dihydroxymandelaldehyde <=> 3,4-Dihydroxyphenylethyleneglycol. 3,4-Dihydroxyphenylethyleneglycol + NAD+ <=> 3,4-Dihydroxymandelaldehyde + NADH + H+ (R04880, EC 1.1.1.1). Catalysed by alcohol dehydrogenase: 8262224, 8288858; S-(hydroxymethyl)glutathione dehydrogenase / alcohol dehydrogenase: 8267871, 8276130; alcohol dehydrogenase class-P: 8277844, 8277848.
- L-Glutamate 5-semialdehyde <=> L-Glutamate. L-Glutamate 5-semialdehyde + NAD+ + H2O <=> L-Glutamate + NADH + H+ (R00245, EC 1.2.1.88). Catalysed by 1-pyrroline-5-carboxylate dehydrogenase: 8277377.
- 3'-Phosphoadenylyl sulfate <=> Adenylyl sulfate. 3'-Phosphoadenylyl sulfate + H2O <=> Adenylyl sulfate + Orthophosphate (R00508, EC 3.1.3.7). Catalysed by 3'(2'), 5'-bisphosphate nucleotidase: 8259399, 8275373, 8281743; 3'(2'), 5'-bisphosphate nucleotidase / inositol polyphosphate 1-phosphatase: 107261021.
- alpha-D-Galactose 1-phosphate <=> UDP-alpha-D-galactose. UTP + alpha-D-Galactose 1-phosphate <=> Diphosphate + UDP-alpha-D-galactose (R00502, EC 2.7.7.64). Catalysed by UDP-sugar pyrophosphorylase: 8270969.
- UDP-L-arabinose <=> UDP-L-arabinofuranose (R09009, EC 5.4.99.30). Catalysed by reversibly glycosylated polypeptide / UDP-arabinopyranose mutase: 8264611, 8265060, 8269202, 8276943.
- Arabinan <=> L-Arabinose. Arabinan + H2O <=> Arabinan + L-Arabinose (R01762, EC 3.2.1.55). Catalysed by alpha-L-arabinofuranosidase: 8289520.
- UDP-D-galacturonate <=> Pectin. n UDP-D-galacturonate <=> n UDP + Pectin (R05191, EC 2.4.1.43). Catalysed by alpha-1,4-galacturonosyltransferase: 8258481, 8263553, 8263899, 8265053, 8274737, 8279036, 8283042, 8284968, 8288176.
- Lactose <=> alpha-D-Glucose + D-Galactose. Lactose + H2O <=> alpha-D-Glucose + D-Galactose (R01678, EC 3.2.1.23). Catalysed by beta-galactosidase: 8270882; beta-galactosidase: 8288580.
- UDP-alpha-D-galactose <=> alpha-D-Galactosyl-(1->3)-1D-myo-inositol. UDP-alpha-D-galactose + myo-Inositol <=> UDP + alpha-D-Galactosyl-(1->3)-1D-myo-inositol (R01192, EC 2.4.1.123). Catalysed by inositol 3-alpha-galactosyltransferase: 8261308, 8265926, 8269857, 8269858, 8282589.
- alpha-D-Galactosyl-(1->3)-1D-myo-inositol <=> Raffinose. alpha-D-Galactosyl-(1->3)-1D-myo-inositol + Sucrose <=> myo-Inositol + Raffinose (R02411, EC 2.4.1.82). Catalysed by raffinose synthase: 8260153, 8267687, 8272221, 8278315, 8289808.
- Raffinose <=> Sucrose. Raffinose + H2O <=> D-Galactose + Sucrose (R01103, EC 3.2.1.22). Catalysed by alpha-galactosidase: 8259536, 8260752, 8260754, 8260757, 8278538, 8286475.
- Raffinose <=> Melibiose. Raffinose + H2O <=> Melibiose + D-Fructose (R02410, EC 3.2.1.26). Catalysed by beta-fructofuranosidase: 112535255, 8263194, 8263195, 8266065, 8279861, 8284720.
- Melibiose <=> D-Glucose. Melibiose + H2O <=> D-Galactose + D-Glucose (R01101, EC 3.2.1.22). Catalysed by alpha-galactosidase: 8259536, 8260752, 8260754, 8260757, 8278538, 8286475.
- Raffinose <=> Stachyose. alpha-D-Galactosyl-(1->3)-1D-myo-inositol + Raffinose <=> myo-Inositol + Stachyose (R03418, EC 2.4.1.67). Catalysed by stachyose synthetase: 8267314.
- Stachyose <=> D-Gal alpha 1->6D-Gal alpha 1->6D-Glucose. Stachyose + H2O <=> D-Gal alpha 1->6D-Gal alpha 1->6D-Glucose + D-Fructose (R03635, EC 3.2.1.26). Catalysed by beta-fructofuranosidase: 112535255, 8263194, 8263195, 8266065, 8279861, 8284720.
- D-Gal alpha 1->6D-Gal alpha 1->6D-Glucose <=> D-Galactose. D-Gal alpha 1->6D-Gal alpha 1->6D-Glucose + H2O <=> D-Galactose + Melibiose (R05549, EC 3.2.1.22). Catalysed by alpha-galactosidase: 8259536, 8260752, 8260754, 8260757, 8278538, 8286475.
- Raffinose <=> Stachyose. Stachyose + H2O <=> Raffinose + D-Galactose (R03634, EC 3.2.1.22). Catalysed by alpha-galactosidase: 8259536, 8260752, 8260754, 8260757, 8278538, 8286475.
- 1-Alkyl-2-acylglycerol <=> 1-Alkyl-2-acylglycerophosphoethanolamine. CDP-ethanolamine + 1-Alkyl-2-acylglycerol <=> CMP + 1-Alkyl-2-acylglycerophosphoethanolamine (R06364, EC 2.7.8.1). Catalysed by ethanolaminephosphotransferase: 8264528.
- sn-Glycerol 3-phosphate <=> Glycerol. sn-Glycerol 3-phosphate + H2O <=> Glycerol + Orthophosphate (R00841, EC 3.1.3.21). Catalysed by (DL)-glycerol-3-phosphatase: 8260659, 8289730.
- sn-Glycerol 3-phosphate <=> Glycerone phosphate. sn-Glycerol 3-phosphate + NAD+ <=> Glycerone phosphate + NADH + H+ (R00842, EC 1.1.1.8). Catalysed by glycerol-3-phosphate dehydrogenase (NAD+): 8259559, 8260340, 8260718, 8284761.
- sn-Glycerol 3-phosphate <=> Glycerol. ATP + Glycerol <=> ADP + sn-Glycerol 3-phosphate (R00847, EC 2.7.1.30). Catalysed by glycerol kinase: 8282701.
- sn-Glycerol 3-phosphate <=> Glycerone phosphate. sn-Glycerol 3-phosphate + FAD <=> Glycerone phosphate + FADH2 (R00848, EC 1.1.5.3). Catalysed by glycerol-3-phosphate dehydrogenase: 8260136.
- 2-Acetyl-1-alkyl-sn-glycero-3-phosphocholine <=> 1-Organyl-2-lyso-sn-glycero-3-phosphocholine. Acetyl-CoA + 1-Organyl-2-lyso-sn-glycero-3-phosphocholine <=> CoA + 2-Acetyl-1-alkyl-sn-glycero-3-phosphocholine (R03437, EC 2.3.1.67). Catalysed by lysophosphatidylcholine acyltransferase / lyso-PAF acetyltransferase: 8258486, 8288892; lysophospholipid acyltransferase: 8265410.
- 1-Organyl-2-lyso-sn-glycero-3-phosphocholine <=> 1-Radyl-2-acyl-sn-glycero-3-phosphocholine. Acyl-CoA + 1-Organyl-2-lyso-sn-glycero-3-phosphocholine <=> CoA + 1-Radyl-2-acyl-sn-glycero-3-phosphocholine (R03438, EC 2.3.1.23). Catalysed by lysophosphatidylcholine acyltransferase / lyso-PAF acetyltransferase: 8258486, 8288892.
- 1-Organyl-2-lyso-sn-glycero-3-phosphocholine <=> 1-Radyl-2-acyl-sn-glycero-3-phosphocholine. 1-Radyl-2-acyl-sn-glycero-3-phosphocholine + H2O <=> 1-Organyl-2-lyso-sn-glycero-3-phosphocholine + Carboxylate (R07387, EC 3.1.1.4). Catalysed by secretory phospholipase A2: 8289506; TAG lipase / steryl ester hydrolase / phospholipase A2 / LPA acyltransferase: 8268026.
- 1,2-Diacyl-sn-glycerol <=> Phosphatidate. ATP + 1,2-Diacyl-sn-glycerol <=> ADP + Phosphatidate (R02240, EC 2.7.1.107). Catalysed by diacylglycerol kinase (ATP): 8267910, 8282443, 8284459, 8284984.
- 1,2-Diacyl-3-beta-D-galactosyl-sn-glycerol <=> 1,2-Diacyl-sn-glycerol. UDP-alpha-D-galactose + 1,2-Diacyl-sn-glycerol <=> UDP + 1,2-Diacyl-3-beta-D-galactosyl-sn-glycerol (R02691, EC 2.4.1.46). Catalysed by 1,2-diacylglycerol 3-beta-galactosyltransferase: 8263869, 8274155.
- 1,2-Diacyl-sn-glycerol <=> Triacylglycerol. Phospholipid + 1,2-Diacyl-sn-glycerol <=> Lysophospholipid + Triacylglycerol (R05333, EC 2.3.1.158). Catalysed by phospholipid:diacylglycerol acyltransferase: 8266990, 8272509, 8284674.
- 1,2-Diacyl-3-beta-D-galactosyl-sn-glycerol <=> Digalactosyl-diacylglycerol. 1,2-Diacyl-3-beta-D-galactosyl-sn-glycerol + UDP-alpha-D-galactose <=> Digalactosyl-diacylglycerol + UDP (R04469, EC 2.4.1.241). Catalysed by digalactosyldiacylglycerol synthase: 8258532, 8263556.
- 1,2-Diacyl-3-beta-D-galactosyl-sn-glycerol <=> 1,2-Diacyl-3-O-[beta-D-galactosyl-(1->6)-beta-D-galactosyl]-sn-glycerol. 2 1,2-Diacyl-3-beta-D-galactosyl-sn-glycerol <=> 1,2-Diacyl-3-O-[beta-D-galactosyl-(1->6)-beta-D-galactosyl]-sn-glycerol + 1,2-Diacyl-sn-glycerol (R04472, EC 2.4.1.184). Catalysed by galactolipid galactosyltransferase: 8261300.
- (6E)-8-Hydroxygeraniol <=> (6E)-8-Oxogeranial. (6E)-8-Hydroxygeraniol + 2 NADP+ <=> (6E)-8-Oxogeranial + 2 NADPH + 2 H+ (R08499, EC 1.1.1.324). Catalysed by 8-hydroxygeraniol dehydrogenase: 8260964, 8260966, 8261810.
- delta-Carotene <=> epsilon-Carotene (R07840, EC 5.5.1.18). Catalysed by lycopene epsilon-cyclase: 8272573.
- 3-(Methylthio)propanoate <=> 1,2-Dihydroxy-5-(methylthio)pent-1-en-3-one. 1,2-Dihydroxy-5-(methylthio)pent-1-en-3-one + Oxygen <=> 3-(Methylthio)propanoate + Formate + CO (R07363, EC 1.13.11.53). Catalysed by 1,2-dihydroxy-3-keto-5-methylthiopentene dioxygenase: 8280227, 8280859.
- Phytic acid <=> 1-Diphosinositol pentakisphosphate. ATP + Phytic acid <=> ADP + 1-Diphosinositol pentakisphosphate (R05799, EC 2.7.4.24). Catalysed by inositol-hexakisphosphate/diphosphoinositol-pentakisphosphate 1-kinase: 8276011.
- 5-PP-InsP5 <=> 1D-myo-Inositol 1,5-bis(diphosphate) 2,3,4,6-tetrakisphosphate. ATP + 5-PP-InsP5 <=> ADP + 1D-myo-Inositol 1,5-bis(diphosphate) 2,3,4,6-tetrakisphosphate (R08964, EC 2.7.4.24). Catalysed by inositol-hexakisphosphate/diphosphoinositol-pentakisphosphate 1-kinase: 8276011.
- Pelargonidin <=> Pelargonidin 3-O-glucoside + UDP. Pelargonidin + UDP-glucose <=> Pelargonidin 3-O-glucoside + UDP (R06534, EC 2.4.1.115). Catalysed by anthocyanidin 3-O-glucosyltransferase: 8283075.
- Lactosylceramide <=> Globotriaosylceramide. H2O + Globotriaosylceramide <=> D-Galactose + Lactosylceramide (R05961, EC 3.2.1.22). Catalysed by alpha-galactosidase: 8259536, 8260752, 8260754, 8260757, 8278538, 8286475.
- Globotriaosylceramide <=> Globoside. H2O + Globoside <=> N-Acetyl-D-galactosamine + Globotriaosylceramide (R05963, EC 3.2.1.52). Catalysed by hexosaminidase: 8263447, 8272227, 8273561.
- Globoside <=> IV4-alpha-Gal-Gb4Cer. UDP-D-galactose + Globoside <=> UDP + IV4-alpha-Gal-Gb4Cer (R11376, EC 2.4.1.228). Catalysed by lactosylceramide 4-alpha-galactosyltransferase: 8269398, 8278556.
- NORint <=> NOR2 antigen. UDP-D-galactose + NORint <=> UDP + NOR2 antigen (R11377, EC 2.4.1.228). Catalysed by lactosylceramide 4-alpha-galactosyltransferase: 8269398, 8278556.
- GM2 <=> GM1. GM1 + H2O <=> GM2 + D-Galactose (R06010, EC 3.2.1.23). Catalysed by beta-galactosidase: 8288580.
- GM3 <=> GM2. GM2 + H2O <=> GM3 + N-Acetyl-D-galactosamine (R06004, EC 3.2.1.52). Catalysed by hexosaminidase: 8263447, 8272227, 8273561.
- Pectate <=> D-Galacturonate. Pectate + H2O <=> D-Galacturonate + Pectate (R01982, EC 3.2.1.15, 3.2.1.67). Catalysed by polygalacturonase: 107260743, 112536114, 8259464, 8259465, 8260151, 8269089, 8269655, 8269656, 8269657, 8269658, 8269659, 8269660, 8269661, 8269662, 8269663, 8269664, 8269684, 8281774, 8282319, 8283234, 8287292; galacturan 1,4-alpha-galacturonidase: 107261915, 107262088, 107262217, 107262275, 107262276, 107262277, 107262575, 8259902, 8259903, 8273476, 8277868, 8277870, 8278771, 8278772.
- Pectate <=> 4-(4-Deoxy-alpha-D-gluc-4-enuronosyl)-D-galacturonate. Pectate <=> 4-(4-Deoxy-alpha-D-gluc-4-enuronosyl)-D-galacturonate + Pectate (R02361, EC 4.2.2.2). Catalysed by pectate lyase: 8258025, 8258907, 8260359, 8261784, 8262677, 8262757, 8266390, 8276027, 8277367, 8277989, 8277990, 8280337, 8283976, 8285451, 8286832, 8287012.
- Phosphatidylethanolamine <=> Phosphatidate. Phosphatidylethanolamine + H2O <=> Ethanolamine + Phosphatidate (R02051, EC 3.1.4.4). Catalysed by phospholipase D1/2: 8258491, 8259456, 8265386, 8266973, 8267043, 8267707, 8267839, 8275894, 8278778, 8282326, 8287126; phospholipase D3/4: 8274183.
- Phosphatidylethanolamine <=> Phosphatidylserine. Phosphatidylethanolamine + L-Serine <=> Phosphatidylserine + Ethanolamine (R07376, EC 2.7.8.29). Catalysed by phosphatidylserine synthase 2: 8275111.
- CDP-diacylglycerol <=> Phosphatidylglycerophosphate. CDP-diacylglycerol + sn-Glycerol 3-phosphate <=> CMP + Phosphatidylglycerophosphate (R01801, EC 2.7.8.5). Catalysed by CDP-diacylglycerol---glycerol-3-phosphate 3-phosphatidyltransferase: 8264794.
- Phosphatidylglycerophosphate <=> Phosphatidylglycerol. Phosphatidylglycerophosphate + H2O <=> Phosphatidylglycerol + Orthophosphate (R02029, EC 3.1.3.27). Catalysed by phosphatidylglycerophosphatase: 8277811.
- CDP-diacylglycerol + Phosphatidylglycerol <=> Cardiolipin. Phosphatidylglycerol + CDP-diacylglycerol <=> Cardiolipin + CMP (R02030, EC 2.7.8.41). Catalysed by cardiolipin synthase (CMP-forming): 8284224.
- D-Glucose 6-phosphate <=> D-Glucose. ATP + D-Glucose <=> ADP + D-Glucose 6-phosphate (R00299, EC 2.7.1.1). Catalysed by hexokinase: 8265150, 8273773, 8274337, 8274653, 8288728.
- D-Glucose 6-phosphate <=> D-Fructose 6-phosphate (R00771, EC 5.3.1.9). Catalysed by glucose-6-phosphate isomerase: 8268392, 8288913.
- D-Glucose 6-phosphate <=> 1D-myo-Inositol 3-phosphate (R07324, EC 5.5.1.4). Catalysed by myo-inositol-1-phosphate synthase: 8273270.
- Lactosylceramide <=> Glucosylceramide. Lactosylceramide + H2O <=> Glucosylceramide + D-Galactose (R03355, EC 3.2.1.23). Catalysed by beta-galactosidase: 8270882; beta-galactosidase: 8288580.
- Lactosylceramide sulfate <=> Gangliotriaosylceramide-II3 sulfate. Gangliotriaosylceramide-II3 sulfate + H2O <=> Lactosylceramide sulfate + N-Acetyl-D-galactosamine (R12963, EC 3.2.1.52). Catalysed by hexosaminidase: 8263447, 8272227, 8273561.
- Glutathione <=> Cys-Gly. Glutathione + H2O <=> Cys-Gly + L-Glutamate (R00494, EC 3.4.19.13). Catalysed by gamma-glutamyltranspeptidase / glutathione hydrolase / leukotriene-C4 hydrolase: 8265116.
- Cys-Gly <=> Glycine + L-Cysteine. Cys-Gly + H2O <=> L-Cysteine + Glycine (R00899, EC 3.4.11.1, 3.4.11.2). Catalysed by leucyl aminopeptidase: 8264817; aminopeptidase N: 8287399.

This pathway is Metabolic pathways - Ricinus communis (castor bean).
KEGG pathway rcu01100
